A KEGG organism pathway
Organism: Triticum dicoccoides (wild emmer wheat) (Eukaryotes > Plants > Monocots > Grass family) (part 7 of 7)
Projected from a reference pathway through KEGG orthologs, so not all of it need apply to this organism.

[Other genes on the map]
* 119299571: gamma-glutamyl peptidase 3-like [K22314; EC 3.4.19.16]
* 119309613: gamma-glutamyl peptidase 3-like [K22314; EC 3.4.19.16]
* 119309614: gamma-glutamyl peptidase 3-like [K22314; EC 3.4.19.16]
* 119309615: gamma-glutamyl peptidase 3-like [K22314; EC 3.4.19.16]
* 119316287: gamma-glutamyl peptidase 5-like [K22314; EC 3.4.19.16]
* 119325600: gamma-glutamyl peptidase 5-like [K22314; EC 3.4.19.16]

This pathway is Biosynthesis of secondary metabolites - Triticum dicoccoides (wild emmer wheat).
KEGG pathway tdc01110

[Modules complete in this genome]
* Lysine biosynthesis, DAP aminotransferase pathway, aspartate => lysine (M00527)
* Tocopherol/tocotorienol biosynthesis, homogentisate + phytyl/geranylgeranyl-PP => tocopherol/tocotorienol (M00112)
* Jasmonic acid biosynthesis (M00113)
* Valine/isoleucine biosynthesis, pyruvate => valine / 2-oxobutanoate => isoleucine (M00019)
* Cysteine biosynthesis, serine => cysteine (M00021)
* Shikimate pathway, phosphoenolpyruvate + erythrose-4P => chorismate (M00022)
* Tryptophan biosynthesis, chorismate => tryptophan (M00023)
* Riboflavin biosynthesis, plants and bacteria, GTP => riboflavin/FMN/FAD (M00125)
* Ethylene biosynthesis, methionine => ethylene (M00368)
* C10-C20 isoprenoid biosynthesis, bacteria (M00364)
* C10-C20 isoprenoid biosynthesis, plants (M00366)
* Histidine biosynthesis, PRPP => histidine (M00026)
* Tyrosine biosynthesis, chorismate => arogenate => tyrosine (M00040)
* Flavanone biosynthesis, phenylalanine => naringenin (M00137)
* Flavonoid biosynthesis, naringenin => pelargonidin (M00138)
* Monolignol biosynthesis, phenylalanine/tyrosine => monolignol (M00039)
* Glyoxylate cycle (M00012)
* Abscisic acid biosynthesis, plants, 9'-cis-neoxanthin/9-cis-violaxanthin => abscisic acid (M00372)
* Ascorbate biosynthesis, plants, fructose-6P => ascorbate (M00114)
* Cyanogenic glycoside biosynthesis, tyrosine => dhurrin (M00369)
* Threonine biosynthesis, aspartate => homoserine => threonine (M00018)
* Heme biosynthesis, plants and bacteria, glutamate => heme (M00121)
* C5 isoprenoid biosynthesis, mevalonate pathway (M00095)
* C5 isoprenoid biosynthesis, non-mevalonate pathway (M00096)
* Lycopene biosynthesis, geranylgeranyl-PP => lycopene (M00097)
* Photorespiration (M00532)
* Leucine biosynthesis, 2-oxoisovalerate => 2-oxoisocaproate (M00432)
* Phenylalanine biosynthesis, chorismate => arogenate => phenylalanine (M00910)
* Gibberellin A12 biosynthesis, plants, GAPP => GA12 (M00927)
* Phytosterol biosynthesis, squalene 2,3-epoxide => campesterol/sitosterol (M00917)
* Phylloquinone biosynthesis, chorismate (+ phytyl-PP) => phylloquinol (M00932)
* Plastoquinone biosynthesis, homogentisate + solanesyl-PP => plastoquinol (M00933)
* Mugineic acid biosynthesis, methionine => 3-epihydroxymugineic acid (M00953)
* Melatonin biosynthesis, plants, tryptophan => serotonin => melatonin (M00936)
* Gibberellin A4/A1 biosynthesis, plants, GA12/GA53 => GA4/GA1 (M00928)
* Lutein biosynthesis, plants, lycopene => lutein (M01040)
* Xanthophyll cycle (M01046)
* Zeaxanthin biosynthesis, lycopene => beta-carotene => zeaxanthin (M01045)
